Terpenoid backbone biosynthesis - Bacteroides thetaiotaomicron 7330
KEGG pathway btho00900
Organism: Bacteroides thetaiotaomicron 7330 (Prokaryotes > Bacteria > Bacteroidota > Bacteroides)
Projected from a reference pathway through KEGG orthologs, so not all of it need apply to this organism.
Class: Metabolism > Metabolism of terpenoids and polyketides

C5 isoprenoid biosynthesis, non-mevalonate pathway (module M00096, partly present):
(1) D-Glyceraldehyde 3-phosphate + Pyruvate <=> 1-Deoxy-D-xylulose 5-phosphate. Pyruvate + D-Glyceraldehyde 3-phosphate <=> 1-Deoxy-D-xylulose 5-phosphate + CO2 (R05636, EC 2.2.1.7). Catalysed by 1-deoxy-D-xylulose-5-phosphate synthase: dxs_1 (Btheta7330_01815), dxs_2 (Btheta7330_04125).
(2) 1-Deoxy-D-xylulose 5-phosphate => 2-C-Methyl-D-erythritol 4-phosphate. 2-C-Methyl-D-erythritol 4-phosphate + NADP+ <=> 1-Deoxy-D-xylulose 5-phosphate + NADPH + H+ (R05688, EC 1.1.1.267). Catalysed by 1-deoxy-D-xylulose-5-phosphate reductoisomerase: dxr (Btheta7330_01043).
(3) 2-C-Methyl-D-erythritol 4-phosphate => 4-(Cytidine 5'-diphospho)-2-C-methyl-D-erythritol. 2-C-Methyl-D-erythritol 4-phosphate + CTP <=> 4-(Cytidine 5'-diphospho)-2-C-methyl-D-erythritol + Diphosphate (R05633, EC 2.7.7.60). Catalysed by 2-C-methyl-D-erythritol 4-phosphate cytidylyltransferase: ispD2_1 (Btheta7330_00516).
(4) 4-(Cytidine 5'-diphospho)-2-C-methyl-D-erythritol => 2-Phospho-4-(cytidine 5'-diphospho)-2-C-methyl-D-erythritol. 4-(Cytidine 5'-diphospho)-2-C-methyl-D-erythritol + ATP <=> 2-Phospho-4-(cytidine 5'-diphospho)-2-C-methyl-D-erythritol + ADP (R05634, EC 2.7.1.148). Catalysed by 4-diphosphocytidyl-2-C-methyl-D-erythritol kinase: ispE (Btheta7330_02138).
(5) 2-Phospho-4-(cytidine 5'-diphospho)-2-C-methyl-D-erythritol => 2-C-Methyl-D-erythritol 2,4-cyclodiphosphate. 2-Phospho-4-(cytidine 5'-diphospho)-2-C-methyl-D-erythritol <=> 2-C-Methyl-D-erythritol 2,4-cyclodiphosphate + CMP (R05637, EC 4.6.1.12). Catalysed by 2-C-methyl-D-erythritol 2,4-cyclodiphosphate synthase: ispF (Btheta7330_00475).
(6) 2-C-Methyl-D-erythritol 2,4-cyclodiphosphate => 1-Hydroxy-2-methyl-2-butenyl 4-diphosphate. 2-C-Methyl-D-erythritol 2,4-cyclodiphosphate + 2 Reduced ferredoxin <=> 1-Hydroxy-2-methyl-2-butenyl 4-diphosphate + H2O + 2 Oxidized ferredoxin (R08689, EC 1.17.7.1). Catalysed by (E)-4-hydroxy-3-methylbut-2-enyl-diphosphate synthase: ispG (Btheta7330_04376). Alternatively: 1-Hydroxy-2-methyl-2-butenyl 4-diphosphate + H2O + Oxidized flavodoxin <=> 2-C-Methyl-D-erythritol 2,4-cyclodiphosphate + Reduced flavodoxin (R10859, EC 1.17.7.3). Catalysed by (E)-4-hydroxy-3-methylbut-2-enyl-diphosphate synthase: ispG.
(7) 1-Hydroxy-2-methyl-2-butenyl 4-diphosphate => Isopentenyl diphosphate. 1-Hydroxy-2-methyl-2-butenyl 4-diphosphate + 2 Reduced ferredoxin + 2 H+ <=> Isopentenyl diphosphate + 2 Oxidized ferredoxin + H2O (R05884, EC 1.17.7.4). Catalysed by 4-hydroxy-3-methylbut-2-en-1-yl diphosphate reductase: ispH (Btheta7330_00983).
(8) Isopentenyl diphosphate <=> Dimethylallyl diphosphate. Reaction R01123. No gene is listed for this step.

C10-C20 isoprenoid biosynthesis, bacteria (module M00364, partly present):
(1) Dimethylallyl diphosphate + Isopentenyl diphosphate => Geranyl diphosphate. Dimethylallyl diphosphate + Isopentenyl diphosphate <=> Diphosphate + Geranyl diphosphate (R01658, EC 2.5.1.1). Catalysed by geranylgeranyl diphosphate synthase, type II: Btheta7330_00986.
(2) Geranyl diphosphate + Isopentenyl diphosphate => trans,trans-Farnesyl diphosphate. Geranyl diphosphate + Isopentenyl diphosphate <=> Diphosphate + trans,trans-Farnesyl diphosphate (R02003, EC 2.5.1.10). Catalysed by geranylgeranyl diphosphate synthase, type II: Btheta7330_00986.
(3) trans,trans-Farnesyl diphosphate + Isopentenyl diphosphate => Geranylgeranyl diphosphate. trans,trans-Farnesyl diphosphate + Isopentenyl diphosphate <=> Diphosphate + Geranylgeranyl diphosphate (R02061, EC 2.5.1.29). Catalysed by geranylgeranyl diphosphate synthase, type II: Btheta7330_00986.

Further reactions:
  1-Hydroxy-2-methyl-2-butenyl 4-diphosphate => Dimethylallyl diphosphate. Dimethylallyl diphosphate + 2 Oxidized ferredoxin + H2O <=> 1-Hydroxy-2-methyl-2-butenyl 4-diphosphate + 2 Reduced ferredoxin + 2 H+ (R08210, EC 1.17.7.4). Catalysed by 4-hydroxy-3-methylbut-2-en-1-yl diphosphate reductase: ispH.
  trans,trans-Farnesyl diphosphate => di-trans,poly-cis-Undecaprenyl diphosphate. trans,trans-Farnesyl diphosphate + 8 Isopentenyl diphosphate <=> di-trans,poly-cis-Undecaprenyl diphosphate + 8 Diphosphate (R06447, EC 2.5.1.31). Catalysed by undecaprenyl diphosphate synthase: ispU (Btheta7330_04570).
  trans,trans-Farnesyl diphosphate => all-trans-Octaprenyl diphosphate. trans,trans-Farnesyl diphosphate + 5 Isopentenyl diphosphate <=> all-trans-Octaprenyl diphosphate + 5 Diphosphate (R09248, EC 2.5.1.90). Catalysed by octaprenyl-diphosphate synthase: sdsA (Btheta7330_05041).
